Transport in an organism or community that the file does not name (part 2 of 2)
Subsystem of Model Exported from COBRA Toolbox (pwendering/COMMIT), a genome-scale metabolic model of an organism or community that the file does not name. It holds 321 reactions and 198 genes.
The model file names no subsystems; reactions are grouped by the subsystem or pathway that their identifiers have in BiGG, VMH, KEGG or MetaCyc, so a group may be only a fragment of its pathway.

reaction | equation | compartment | EC | gene rule | PMID
MNXR105155_e | H2O [cytosol] + ATP [cytosol] + Urea [extracellular space] => H+ [cytosol] + Urea [cytosol] + ADP [cytosol] + Phosphate [cytosol] | several | - | Soil777|Soil777.peg.1722 and Soil777|Soil777.peg.2288 and Soil777|Soil777.peg.2289 | -
MNXR105156_e | Urea [extracellular space] <=> Urea [cytosol] | several | - | - | -
MNXR100753_c | 2 H+ [cytosol] + H2 [cytosol] + Ubiquinone-8 [cytosol] => Ubiquinol-8 [cytosol] + 2 H+ [extracellular space] | several | - | Soil777|Soil777.peg.2872 and Soil777|Soil777.peg.2885 | -
MNXR136581_c | H+ [cytosol] + Diphosphate [cytosol] => H+ [extracellular space] + PPi [extracellular space] | several | - | Soil777|Soil777.peg.889 | -
MNXR96495_c | H2O [cytosol] + ATP [cytosol] + Cd2 plus [cytosol] => H+ [cytosol] + ADP [cytosol] + Phosphate [cytosol] + Cd2 plus [extracellular space] | several | - | Soil777|Soil777.peg.1855 or Soil777|Soil777.peg.2585 or Soil777|Soil777.peg.3977 or Soil777|Soil777.peg.4103 or Soil777|Soil777.peg.2582 or Soil777|Soil777.peg.4443 | -
MNXR96498_c | Cd2 plus [cytosol] + H+ [extracellular space] + Potassium [extracellular space] <=> H+ [cytosol] + Potassium [cytosol] + Cd2 plus [extracellular space] | several | - | Soil777|Soil777.peg.3992 or Soil777|Soil777.peg.1449 | -
MNXR100939_e | Potassium [cytosol] + H+ [extracellular space] => H+ [cytosol] + Potassium [extracellular space] | several | - | Soil777|Soil777.peg.4530 | -
MNXR134967_e | H+ [extracellular space] + Potassium [extracellular space] + Cadmium [cytosol] => H+ [cytosol] + Potassium [cytosol] + Cadmium [extracellular space] | several | - | Soil777|Soil777.peg.1449 | -
MNXR135740_e | Cadmium [extracellular space] => Cadmium [cytosol] | several | - | - | -
MNXR135739_e | H+ [extracellular space] + Cadmium [cytosol] => H+ [cytosol] + Cadmium [extracellular space] | several | - | Soil777|Soil777.peg.3992 | -
export_MNXM95 | Potassium [cytosol] => Potassium [extracellular space] | several | - | - | -
MNXR96822_e | Co2+ [cytosol] + H+ [extracellular space] + Potassium [extracellular space] => H+ [cytosol] + Potassium [cytosol] + Co2+ [extracellular space] | several | - | Soil777|Soil777.peg.1449 | -
MNXR96862_e | H2O [cytosol] + ATP [cytosol] + Co2+ [extracellular space] => H+ [cytosol] + ADP [cytosol] + Phosphate [cytosol] + Co2+ [cytosol] | several | - | Soil777|Soil777.peg.350 or Soil777|Soil777.peg.393 | -
MNXR96820_e | Co2+ [cytosol] + H+ [extracellular space] => H+ [cytosol] + Co2+ [extracellular space] | several | - | Soil777|Soil777.peg.3992 | -
MNXR96821_e | Co2+ [cytosol] <=> Co2+ [extracellular space] | several | - | Soil777|Soil777.peg.4391 | -
export_MNXM90960 | Co2+ [cytosol] => Co2+ [extracellular space] | several | - | - | -
MNXR99507_e | Fe2+ [cytosol] + H+ [extracellular space] + Potassium [extracellular space] => H+ [cytosol] + Potassium [cytosol] + Fe2+ [extracellular space] | several | - | Soil777|Soil777.peg.1449 | -
MNXR99504_e | H2O [cytosol] + ATP [cytosol] + Fe2+ [extracellular space] => H+ [cytosol] + Fe2+ [cytosol] + ADP [cytosol] + Phosphate [cytosol] | several | - | Soil777|Soil777.peg.2895 or Soil777|Soil777.peg.418 or (Soil777|Soil777.peg.1321 and Soil777|Soil777.peg.2707) | -
export_MNXM111 | Fe2+ [cytosol] => Fe2+ [extracellular space] | several | - | - | -
MNXR99502_e | H2O [cytosol] + GTP [cytosol] + Fe2+ [extracellular space] => H+ [cytosol] + Fe2+ [cytosol] + GDP [cytosol] + Phosphate [cytosol] | several | - | Soil777|Soil777.peg.695 | -
MNXR99501_e | H+ [extracellular space] + Fe2+ [extracellular space] => H+ [cytosol] + Fe2+ [cytosol] | several | - | Soil777|Soil777.peg.1145 | -
MNXR100950_e | Potassium [extracellular space] => Potassium [cytosol] | several | - | Soil777|Soil777.peg.3799 | -
MNXR100951_e | H+ [extracellular space] + Potassium [extracellular space] => H+ [cytosol] + Potassium [cytosol] | several | - | Soil777|Soil777.peg.2824 or Soil777|Soil777.peg.3800 | -
MNXR138655_e | Nickel [cytosol] + H+ [extracellular space] + Potassium [extracellular space] => H+ [cytosol] + Potassium [cytosol] + Nickel [extracellular space] | several | - | Soil777|Soil777.peg.1449 | -
MNXR134803_e | H2O [cytosol] + ATP [cytosol] + Nickel [extracellular space] => H+ [cytosol] + Nickel [cytosol] + ADP [cytosol] + Phosphate [cytosol] | several | - | Soil777|Soil777.peg.792 or (Soil777|Soil777.peg.4472 and Soil777|Soil777.peg.4474 and Soil777|Soil777.peg.541) | -
MNXR135901_e | Nickel [cytosol] + H+ [extracellular space] => H+ [cytosol] + Nickel [extracellular space] | several | - | Soil777|Soil777.peg.3992 | -
MNXR105279_e | Zinc [cytosol] + H+ [extracellular space] + Potassium [extracellular space] => H+ [cytosol] + Potassium [cytosol] + Zinc [extracellular space] | several | - | Soil777|Soil777.peg.1449 | -
MNXR105281_e | H2O [cytosol] + ATP [cytosol] + Zinc [extracellular space] => H+ [cytosol] + Zinc [cytosol] + ADP [cytosol] + Phosphate [cytosol] | several | - | Soil777|Soil777.peg.1146 or Soil777|Soil777.peg.1793 or Soil777|Soil777.peg.2330 or Soil777|Soil777.peg.2331 | -
MNXR105278_e | Zinc [cytosol] + H+ [extracellular space] => H+ [cytosol] + Zinc [extracellular space] | several | - | Soil777|Soil777.peg.3992 | -
export_MNXM149 | Zinc [cytosol] => Zinc [extracellular space] | several | - | - | -
MNXR96136_c | ADP [cytosol] + Phosphate [cytosol] + 4 H+ [extracellular space] <=> 3 H+ [cytosol] + H2O [cytosol] + ATP [cytosol] | several | - | Soil777|Soil777.peg.2498 and Soil777|Soil777.peg.2497 and Soil777|Soil777.peg.2495 and Soil777|Soil777.peg.2496 and Soil777|Soil777.peg.2494 | -
MNXR101950_e | Ammonium [extracellular space] => Ammonium [cytosol] | several | - | Soil777|Soil777.peg.301 | -
export_MNXM1039 | all-trans-zeta-carotene [cytosol] => MNXM1039 [extracellular space] | several | - | - | -
export_MNXM10881 | Carbon monoxide [cytosol] => Carbon monoxide [extracellular space] | several | - | - | -
export_MNXM11 | Diphosphate [cytosol] => PPi [extracellular space] | several | - | - | -
export_MNXM12 | CoA [cytosol] => MNXM12 [extracellular space] | several | - | - | -
export_MNXM13 | CO2 [cytosol] => CO2 [extracellular space] | several | - | - | -
export_MNXM15 | Ammonium [cytosol] => Ammonium [extracellular space] | several | - | - | -
export_MNXM1705 | 2 Hydroxyethyl ThPP [cytosol] => MNXM1705 [extracellular space] | several | - | - | -
export_MNXM1819 | D-glutamine [cytosol] => MNXM1819 [extracellular space] | several | - | - | -
export_MNXM1914 | mannosylfructose-phosphate [cytosol] => MNXM1914 [extracellular space] | several | - | - | -
export_MNXM195 | H2 [cytosol] => MNXM195 [extracellular space] | several | - | - | -
export_MNXM1 | H+ [cytosol] => H+ [extracellular space] | several | - | - | -
export_MNXM2323 | 3,4-dihydroxy-2-butanone 4-phosphate [cytosol] => MNXM2323 [extracellular space] | several | - | - | -
export_MNXM2356 | citraconate [cytosol] => MNXM2356 [extracellular space] | several | - | - | -
export_MNXM2387 | L-Lactaldehyde [cytosol] => MNXM2387 [extracellular space] | several | - | - | -
export_MNXM249 | Protoheme [cytosol] => Protoheme [extracellular space] | several | - | - | -
export_MNXM27 | Sodium [cytosol] => Sodium [extracellular space] | several | - | - | -
export_MNXM280 | Acetyl phosphate [cytosol] => MNXM280 [extracellular space] | several | - | - | -
export_MNXM2 | H2O [cytosol] => H2O [extracellular space] | several | - | - | -
export_MNXM332 | Inorganic triphosphate [cytosol] => MNXM332 [extracellular space] | several | - | - | -
export_MNXM339 | D-glucono-1,5-lactone [cytosol] => MNXM339 [extracellular space] | several | - | - | -
export_MNXM3414 | 2-aminoprop-2-enoate [cytosol] => MNXM3414 [extracellular space] | several | - | - | -
export_MNXM39 | Formate [cytosol] => Formate [extracellular space] | several | - | - | -
export_MNXM448 | Alpha,alpha'-Trehalose 6-phosphate [cytosol] => MNXM448 [extracellular space] | several | - | - | -
export_MNXM4505 | Cd2 plus [cytosol] => Cd2 plus [extracellular space] | several | - | - | -
export_MNXM4 | O2 [cytosol] => O2 [extracellular space] | several | - | - | -
export_MNXM652 | methanethiol [cytosol] => MNXM652 [extracellular space] | several | - | - | -
export_MNXM662 | Thiamin monophosphate [cytosol] => MNXM662 [extracellular space] | several | - | - | -
export_MNXM69 | Glyoxylate [cytosol] => MNXM69 [extracellular space] | several | - | - | -
export_MNXM742 | carbamate [cytosol] => MNXM742 [extracellular space] | several | - | - | -
export_MNXM8509 | keto-D-psicose [cytosol] => MNXM8509 [extracellular space] | several | - | - | -
export_MNXM881 | alpha-D-ribose 1,5-bisphosphate [cytosol] => MNXM881 [extracellular space] | several | - | - | -
export_MNXM89612 | Glycerol [cytosol] => Glycerol [extracellular space] | several | - | - | -
export_MNXM89621 | β-D-fructofuranose 6-phosphate [cytosol] => MNXM89621 [extracellular space] | several | - | - | -
export_MNXM96917 | Cerebrosides [cytosol] => MNXM96917 [extracellular space] | several | - | - | -
export_MNXM9 | Phosphate [cytosol] => Phosphate [extracellular space] | several | - | - | -
MNXR95212_e | Acetaldehyde [extracellular space] <=> Acetaldehyde [cytosol] | several | - | none (spontaneous) | -
export_MNXM75 | Acetaldehyde [cytosol] => Acetaldehyde [extracellular space] | several | - | - | -
MNXR95429_e | H+ [extracellular space] + Acetate [extracellular space] <=> H+ [cytosol] + Acetate [cytosol] | several | - | Soil777|Soil777.peg.2238 or Soil777|Soil777.peg.2242 | -
MNXR95430_e | Acetate [extracellular space] + Sodium [extracellular space] <=> Acetate [cytosol] + Sodium [cytosol] | several | - | Soil777|Soil777.peg.2238 or Soil777|Soil777.peg.2242 | -
export_MNXM26 | Acetate [cytosol] => Acetate [extracellular space] | several | - | - | -
MNXR95424_e | H2O [cytosol] + ATP [cytosol] + R Acetoin [extracellular space] => H+ [cytosol] + R Acetoin [cytosol] + ADP [cytosol] + Phosphate [cytosol] | several | - | Soil777|Soil777.peg.1052 and Soil777|Soil777.peg.1053 | -
MNXR95425_e | H2O [cytosol] + ATP [cytosol] + R Acetoin [cytosol] => H+ [cytosol] + ADP [cytosol] + Phosphate [cytosol] + R Acetoin [extracellular space] | several | - | Soil777|Soil777.peg.1052 and Soil777|Soil777.peg.1053 | -
MNXR95553_e | Putrescine [cytosol] + Agmatine [extracellular space] <=> Agmatine [cytosol] + Putrescine [extracellular space] | several | - | - | -
MNXR103338_e | H2O [cytosol] + ATP [cytosol] + Putrescine [extracellular space] => H+ [cytosol] + Putrescine [cytosol] + ADP [cytosol] + Phosphate [cytosol] | several | - | Soil777|Soil777.peg.1457 or Soil777|Soil777.peg.715 or (Soil777|Soil777.peg.1403 and Soil777|Soil777.peg.1404) or (Soil777|Soil777.peg.1404 and Soil777|Soil777.peg.1405) or (Soil777|Soil777.peg.1406 and Soil777|Soil777.peg.1457) | -
MNXR103336_e | Ornithine [cytosol] + Putrescine [extracellular space] <=> Putrescine [cytosol] + Ornithine [extracellular space] | several | - | - | -
MNXR95946_e | Ornithine [cytosol] + L-Arginine [extracellular space] <=> L-Arginine [cytosol] + Ornithine [extracellular space] | several | - | Soil777|Soil777.peg.530 | -
MNXR95954_e | L-Arginine [cytosol] + H+ [extracellular space] => H+ [cytosol] + L-Arginine [extracellular space] | several | - | Soil777|Soil777.peg.1021 | -
MNXR95952_e | H2O [cytosol] + ATP [cytosol] + L-Arginine [extracellular space] => H+ [cytosol] + ADP [cytosol] + L-Arginine [cytosol] + Phosphate [cytosol] | several | - | Soil777|Soil777.peg.1822 or Soil777|Soil777.peg.3094 or (Soil777|Soil777.peg.44 and Soil777|Soil777.peg.574) | -
MNXR95951_e | L-Arginine [extracellular space] <=> L-Arginine [cytosol] | several | - | Soil777|Soil777.peg.118 | -
MNXR95953_e | H+ [extracellular space] + L-Arginine [extracellular space] => H+ [cytosol] + L-Arginine [cytosol] | several | - | Soil777|Soil777.peg.3822 | -
MNXR102222_e | H2O [cytosol] + ATP [cytosol] + Ornithine [extracellular space] => H+ [cytosol] + ADP [cytosol] + Ornithine [cytosol] + Phosphate [cytosol] | several | - | Soil777|Soil777.peg.1642 or Soil777|Soil777.peg.3094 | -
MNXR102223_e | Ornithine [extracellular space] <=> Ornithine [cytosol] | several | - | Soil777|Soil777.peg.118 | -
MNXR95703_e | H2O [cytosol] + ATP [cytosol] + L-Alanine [extracellular space] => H+ [cytosol] + L-Alanine [cytosol] + ADP [cytosol] + Phosphate [cytosol] | several | - | (Soil777|Soil777.peg.1151 and Soil777|Soil777.peg.2288 and Soil777|Soil777.peg.2795) or (Soil777|Soil777.peg.1721 and Soil777|Soil777.peg.2791 and Soil777|Soil777.peg.2792 and Soil777|Soil777.peg.4175) | -
export_MNXM32 | L-Alanine [cytosol] => L-Alanine [extracellular space] | several | - | - | -
MNXR126447_e | H2O [cytosol] + ATP [cytosol] + L-Arabinose [extracellular space] => H+ [cytosol] + L-Arabinose [cytosol] + ADP [cytosol] + Phosphate [cytosol] | several | - | Soil777|Soil777.peg.1827 or Soil777|Soil777.peg.3459 | -
MNXR126356_e | H+ [extracellular space] + L-Arabinose [extracellular space] <=> H+ [cytosol] + L-Arabinose [cytosol] | several | - | - | -
MNXR126355_e | L-Arabinose [cytosol] + H+ [extracellular space] => H+ [cytosol] + L-Arabinose [extracellular space] | several | - | Soil777|Soil777.peg.1265 | -
MNXR96074_e | H+ [extracellular space] + Arsenate [extracellular space] <=> H+ [cytosol] + Arsenate [cytosol] | several | - | Soil777|Soil777.peg.889 | -
MNXR96075_e | Arsenate [cytosol] + Sodium [extracellular space] => Sodium [cytosol] + Arsenate [extracellular space] | several | - | Soil777|Soil777.peg.4004 | -
MNXR96103_e | H2O [cytosol] + ATP [cytosol] + L-Aspartate [extracellular space] => H+ [cytosol] + L-Aspartate [cytosol] + ADP [cytosol] + Phosphate [cytosol] | several | - | Soil777|Soil777.peg.1710 and Soil777|Soil777.peg.1713 | -
export_MNXM42 | L-Aspartate [cytosol] => L-Aspartate [extracellular space] | several | - | - | -
MNXR96106_e | H+ [extracellular space] + L-Aspartate [extracellular space] => H+ [cytosol] + L-Aspartate [cytosol] | several | - | Soil777|Soil777.peg.490 | -
MNXR96434_e | H2O [cytosol] + ATP [cytosol] + Calcium [extracellular space] => H+ [cytosol] + Calcium [cytosol] + ADP [cytosol] + Phosphate [cytosol] | several | - | Soil777|Soil777.peg.4443 | -
MNXR96435_e | Calcium [cytosol] + H2O [cytosol] + ATP [cytosol] => H+ [cytosol] + ADP [cytosol] + Phosphate [cytosol] + Calcium [extracellular space] | several | - | Soil777|Soil777.peg.4443 | -
MNXR96437_e | Calcium [cytosol] + H+ [extracellular space] <=> H+ [cytosol] + Calcium [extracellular space] | several | - | Soil777|Soil777.peg.1834 | -
MNXR96460_e | Calcium [cytosol] + Sodium [extracellular space] <=> Sodium [cytosol] + Calcium [extracellular space] | several | - | Soil777|Soil777.peg.10 | -
export_MNXM128 | Calcium [cytosol] => Calcium [extracellular space] | several | - | - | -
MNXR96796_e | H+ [cytosol] + 2 Chloride [extracellular space] <=> 2 Chloride [cytosol] + H+ [extracellular space] | several | - | - | -
export_MNXM43 | Chloride [cytosol] => Chloride [extracellular space] | several | - | - | -
MNXR96908_e | Gamma-butyrobetaine [cytosol] + L-Carnitine [extracellular space] => L-Carnitine [cytosol] + Gamma-butyrobetaine [extracellular space] | several | - | - | -
MNXR100052_e | H2O [cytosol] + ATP [cytosol] + Gamma-butyrobetaine [extracellular space] => H+ [cytosol] + Gamma-butyrobetaine [cytosol] + ADP [cytosol] + Phosphate [cytosol] | several | - | Soil777|Soil777.peg.1480 | -
MNXR96912_e | H2O [cytosol] + ATP [cytosol] + Chromate [extracellular space] => H+ [cytosol] + Chromate [cytosol] + ADP [cytosol] + Phosphate [cytosol] | several | - | Soil777|Soil777.peg.1580 | -
MNXR96913_e | Chromate [cytosol] + H+ [extracellular space] => H+ [cytosol] + Chromate [extracellular space] | several | - | Soil777|Soil777.peg.1326 | -
MNXR96929_e | H+ [extracellular space] + Cytosine [extracellular space] => H+ [cytosol] + Cytosine [cytosol] | several | - | Soil777|Soil777.peg.370 | -
export_MNXM761 | Cytosine [cytosol] => Cytosine [extracellular space] | several | - | - | -
MNXR96952_e | H2O [cytosol] + ATP [cytosol] + Cu2+ [extracellular space] => H+ [cytosol] + Cu2+ [cytosol] + ADP [cytosol] + Phosphate [cytosol] | several | - | Soil777|Soil777.peg.1855 | -
MNXR96950_e | H2O [cytosol] + ATP [cytosol] + Cu2+ [cytosol] => H+ [cytosol] + ADP [cytosol] + Phosphate [cytosol] + Cu2+ [extracellular space] | several | - | Soil777|Soil777.peg.1855 or Soil777|Soil777.peg.3977 or Soil777|Soil777.peg.3991 | -
MNXR97026_e | H2O [cytosol] + ATP [cytosol] + L-Cysteine [cytosol] => H+ [cytosol] + ADP [cytosol] + Phosphate [cytosol] + L-Cysteine [extracellular space] | several | - | Soil777|Soil777.peg.792 | -
MNXR97025_e | H2O [cytosol] + ATP [cytosol] + L-Cysteine [extracellular space] => H+ [cytosol] + L-Cysteine [cytosol] + ADP [cytosol] + Phosphate [cytosol] | several | - | Soil777|Soil777.peg.3033 and Soil777|Soil777.peg.44 and Soil777|Soil777.peg.45 | -
MNXR97029_e | L-Cysteine [cytosol] => L-Cysteine [extracellular space] | several | - | Soil777|Soil777.peg.2435 or Soil777|Soil777.peg.972 | -
MNXR97135_e | H+ [extracellular space] + D-Alanine [extracellular space] => H+ [cytosol] + D-Alanine [cytosol] | several | - | - | -
export_MNXM156 | D-Alanine [cytosol] => D-Alanine [extracellular space] | several | - | - | -
MNXR95934_e | H2O [cytosol] + ATP [cytosol] + D Arabinose [extracellular space] => H+ [cytosol] + D Arabinose [cytosol] + ADP [cytosol] + Phosphate [cytosol] | several | - | Soil777|Soil777.peg.1827 | -
MNXR97149_e | D Arabinose [cytosol] + H+ [extracellular space] => H+ [cytosol] + D Arabinose [extracellular space] | several | - | Soil777|Soil777.peg.1265 or Soil777|Soil777.peg.3551 | -
MNXR99204_e | CoA [cytosol] + ATP [cytosol] + H+ [extracellular space] + Hexanoate (n-C6:0) [extracellular space] => H+ [cytosol] + Diphosphate [cytosol] + AMP [cytosol] + Hexanoyl-CoA (n-C6:0CoA) [cytosol] | several | - | Soil777|Soil777.peg.1302 or Soil777|Soil777.peg.2953 or Soil777|Soil777.peg.3065 or Soil777|Soil777.peg.4258 | -
MNXR100023_e | H2O [cytosol] + ATP [cytosol] + D-Galactose [extracellular space] => H+ [cytosol] + D-Galactose [cytosol] + ADP [cytosol] + Phosphate [cytosol] | several | - | Soil777|Soil777.peg.1827 or (Soil777|Soil777.peg.2128 and Soil777|Soil777.peg.2129) | -
export_MNXM390 | D-Galactose [cytosol] => D-Galactose [extracellular space] | several | - | - | -
MNXR100236_e | H2O [cytosol] + ATP [cytosol] + D-Glucose [extracellular space] => H+ [cytosol] + D-Glucose [cytosol] + ADP [cytosol] + Phosphate [cytosol] | several | - | (Soil777|Soil777.peg.2128 and Soil777|Soil777.peg.2129) or (Soil777|Soil777.peg.720 and Soil777|Soil777.peg.721 and Soil777|Soil777.peg.722) | -
export_MNXM41 | D-Glucose [cytosol] => D-Glucose [extracellular space] | several | - | - | -
MNXR100177_e | Ubiquinone-8 [cytosol] + H2O [extracellular space] + D-Glucose [extracellular space] => Ubiquinol-8 [cytosol] + H+ [extracellular space] + D-Gluconate [extracellular space] | several | - | Soil777|Soil777.peg.3029 | -
MNXR100209_e | H+ [extracellular space] + D-Gluconate [extracellular space] <=> H+ [cytosol] + D-Gluconate [cytosol] | several | - | Soil777|Soil777.peg.1887 or Soil777|Soil777.peg.3332 | -
export_MNXM341 | D-Gluconate [cytosol] => D-Gluconate [extracellular space] | several | - | - | -
MNXR100299_e | H2O [cytosol] + ATP [cytosol] + L-Glutamate [extracellular space] => H+ [cytosol] + ADP [cytosol] + L-Glutamate [cytosol] + Phosphate [cytosol] | several | - | (Soil777|Soil777.peg.1710 and Soil777|Soil777.peg.1713) or (Soil777|Soil777.peg.573 and Soil777|Soil777.peg.574) | -
MNXR100300_e | H+ [extracellular space] + L-Glutamate [extracellular space] <=> H+ [cytosol] + L-Glutamate [cytosol] | several | - | Soil777|Soil777.peg.490 | -
export_MNXM89557 | L-Glutamate [cytosol] => L-Glutamate [extracellular space] | several | - | - | -
MNXR100285_e | Sodium [extracellular space] + L-Glutamate [extracellular space] => Sodium [cytosol] + L-Glutamate [cytosol] | several | - | Soil777|Soil777.peg.490 | -
MNXR100367_e | H2O [cytosol] + ATP [cytosol] + Glycine [extracellular space] => H+ [cytosol] + Glycine [cytosol] + ADP [cytosol] + Phosphate [cytosol] | several | - | (Soil777|Soil777.peg.1710 and Soil777|Soil777.peg.1713) or (Soil777|Soil777.peg.1720 and Soil777|Soil777.peg.1722 and Soil777|Soil777.peg.4177) | -
export_MNXM29 | Glycine [cytosol] => Glycine [extracellular space] | several | - | - | -
MNXR100334_e | H+ [extracellular space] + Glycolate [extracellular space] <=> H+ [cytosol] + Glycolate [cytosol] | several | - | Soil777|Soil777.peg.224 | -
export_MNXM222 | Glycolate [cytosol] => Glycolate [extracellular space] | several | - | - | -
MNXR100447_e | H2O [cytosol] + ATP [cytosol] + Reduced glutathione [cytosol] => H+ [cytosol] + ADP [cytosol] + Phosphate [cytosol] + Reduced glutathione [extracellular space] | several | - | Soil777|Soil777.peg.792 | -
MNXR100448_e | H2O [cytosol] + ATP [cytosol] + Reduced glutathione [extracellular space] => H+ [cytosol] + Reduced glutathione [cytosol] + ADP [cytosol] + Phosphate [cytosol] | several | - | Soil777|Soil777.peg.3581 or (Soil777|Soil777.peg.3580 and Soil777|Soil777.peg.3581) | -
MNXR100494_e | Hydrogen sulfide [extracellular space] <=> Hydrogen sulfide [cytosol] | several | - | none (spontaneous) | -
export_MNXM89582 | Hydrogen sulfide [cytosol] => Hydrogen sulfide [extracellular space] | several | - | - | -
MNXR100622_e | H+ [extracellular space] + Hexanoate (n-C6:0) [extracellular space] <=> H+ [cytosol] + Hexanoate (n-C6:0) [cytosol] | several | - | Soil777|Soil777.peg.1920 | -
export_MNXM1653 | Hexanoate (n-C6:0) [cytosol] => Hexanoate (n-C6:0) [extracellular space] | several | - | - | -
MNXR100748_e | H+ [extracellular space] + Hypoxanthine [extracellular space] => H+ [cytosol] + Hypoxanthine [cytosol] | several | - | Soil777|Soil777.peg.1075 | -
export_MNXM213 | Hypoxanthine [cytosol] => Hypoxanthine [extracellular space] | several | - | - | -
MNXR101024_e | H2O [cytosol] + ATP [cytosol] + Lactose [extracellular space] => H+ [cytosol] + Lactose [cytosol] + ADP [cytosol] + Phosphate [cytosol] | several | - | Soil777|Soil777.peg.3459 or (Soil777|Soil777.peg.3459 and Soil777|Soil777.peg.3460) | -
MNXR101026_e | Lactose [cytosol] + H+ [extracellular space] => H+ [cytosol] + Lactose [extracellular space] | several | - | Soil777|Soil777.peg.1265 | -
MNXR101265_e | H2O [cytosol] + ATP [cytosol] + L-Lysine [extracellular space] => H+ [cytosol] + ADP [cytosol] + L-Lysine [cytosol] + Phosphate [cytosol] | several | - | Soil777|Soil777.peg.3094 | -
MNXR101267_e | L-Lysine [cytosol] + H+ [extracellular space] => H+ [cytosol] + L-Lysine [extracellular space] | several | - | Soil777|Soil777.peg.1021 or Soil777|Soil777.peg.3891 | -
MNXR101269_e | L-Lysine [extracellular space] <=> L-Lysine [cytosol] | several | - | Soil777|Soil777.peg.118 | -
MNXR101362_e | H2O [cytosol] + ATP [cytosol] + Maltose [extracellular space] => H+ [cytosol] + Maltose [cytosol] + ADP [cytosol] + Phosphate [cytosol] | several | - | Soil777|Soil777.peg.2127 or Soil777|Soil777.peg.2129 or (Soil777|Soil777.peg.2128 and Soil777|Soil777.peg.2129) or (Soil777|Soil777.peg.2128 and Soil777|Soil777.peg.715) or (Soil777|Soil777.peg.516 and Soil777|Soil777.peg.517) or (Soil777|Soil777.peg.720 and Soil777|Soil777.peg.721 and Soil777|Soil777.peg.722) | -
export_MNXM165 | Maltose [cytosol] => Maltose [extracellular space] | several | - | - | -
MNXR138570_e | H2O [cytosol] + ATP [cytosol] + Maltotriose [extracellular space] => H+ [cytosol] + ADP [cytosol] + Phosphate [cytosol] + Maltotriose [cytosol] | several | - | Soil777|Soil777.peg.2129 or (Soil777|Soil777.peg.2128 and Soil777|Soil777.peg.2129) or (Soil777|Soil777.peg.2128 and Soil777|Soil777.peg.715) | -
export_MNXM61038 | Maltotriose [cytosol] => Maltotriose [extracellular space] | several | - | - | -
MNXR138586_e | H2O [cytosol] + ATP [cytosol] + Melibiose [extracellular space] => H+ [cytosol] + ADP [cytosol] + Melibiose [cytosol] + Phosphate [cytosol] | several | - | Soil777|Soil777.peg.2128 and Soil777|Soil777.peg.2129 | -
MNXR138588_e | Melibiose [cytosol] + H+ [extracellular space] => H+ [cytosol] + Melibiose [extracellular space] | several | - | Soil777|Soil777.peg.1265 | -
MNXR138587_e | H+ [extracellular space] + Melibiose [extracellular space] => H+ [cytosol] + Melibiose [cytosol] | several | - | Soil777|Soil777.peg.1007 | -
MNXR101505_e | H2O [cytosol] + ATP [cytosol] + Magnesium [extracellular space] => H+ [cytosol] + Magnesium [cytosol] + ADP [cytosol] + Phosphate [cytosol] | several | - | Soil777|Soil777.peg.4443 or Soil777|Soil777.peg.4506 | -
MNXR101507_e | Magnesium [cytosol] <=> Magnesium [extracellular space] | several | - | Soil777|Soil777.peg.3143 or Soil777|Soil777.peg.4391 | -
export_MNXM653 | Magnesium [cytosol] => Magnesium [extracellular space] | several | - | - | -
MNXR101669_e | Mn2+ [cytosol] + H+ [extracellular space] => H+ [cytosol] + Mn2+ [extracellular space] | several | - | Soil777|Soil777.peg.3992 | -
MNXR101680_e | H2O [cytosol] + ATP [cytosol] + Mn2+ [extracellular space] => H+ [cytosol] + Mn2+ [cytosol] + ADP [cytosol] + Phosphate [cytosol] | several | - | Soil777|Soil777.peg.1793 or Soil777|Soil777.peg.2331 | -
export_MNXM2255 | Mn2+ [cytosol] => Mn2+ [extracellular space] | several | - | - | -
MNXR101681_e | H+ [extracellular space] + Mn2+ [extracellular space] => H+ [cytosol] + Mn2+ [cytosol] | several | - | Soil777|Soil777.peg.1145 | -
MNXR103092_e | H+ [extracellular space] + Propionate (n-C3:0) [extracellular space] => H+ [cytosol] + Propionate (n-C3:0) [cytosol] | several | - | Soil777|Soil777.peg.2238 or Soil777|Soil777.peg.2242 | -
export_MNXM162260 | Propionate (n-C3:0) [cytosol] => Propionate (n-C3:0) [extracellular space] | several | - | - | -
MNXR103093_e | Propionate (n-C3:0) [extracellular space] + Sodium [extracellular space] => Propionate (n-C3:0) [cytosol] + Sodium [cytosol] | several | - | Soil777|Soil777.peg.2238 or Soil777|Soil777.peg.2242 | -
MNXR103210_e | H2O [cytosol] + ATP [cytosol] + L-Proline [extracellular space] => H+ [cytosol] + L-Proline [cytosol] + ADP [cytosol] + Phosphate [cytosol] | several | - | Soil777|Soil777.peg.1642 or Soil777|Soil777.peg.638 or (Soil777|Soil777.peg.1635 and Soil777|Soil777.peg.1636) or (Soil777|Soil777.peg.1480 and Soil777|Soil777.peg.1481 and Soil777|Soil777.peg.1482) or (Soil777|Soil777.peg.1635 and Soil777|Soil777.peg.1636 and Soil777|Soil777.peg.1637) | -
MNXR103211_e | H+ [extracellular space] + L-Proline [extracellular space] <=> H+ [cytosol] + L-Proline [cytosol] | several | - | Soil777|Soil777.peg.817 | -
export_MNXM114 | L-Proline [cytosol] => L-Proline [extracellular space] | several | - | - | -
MNXR104034_e | H2O [cytosol] + ATP [cytosol] + D-Ribose [extracellular space] => H+ [cytosol] + D-Ribose [cytosol] + ADP [cytosol] + Phosphate [cytosol] | several | - | Soil777|Soil777.peg.1208 or Soil777|Soil777.peg.1433 or (Soil777|Soil777.peg.1433 and Soil777|Soil777.peg.1724) or (Soil777|Soil777.peg.1433 and Soil777|Soil777.peg.3635) or (Soil777|Soil777.peg.1433 and Soil777|Soil777.peg.1724 and Soil777|Soil777.peg.3635) or (Soil777|Soil777.peg.720 and Soil777|Soil777.peg.721 and Soil777|Soil777.peg.722) | -
MNXR104035_e | H2O [cytosol] + D-Ribose [cytosol] + ATP [cytosol] => H+ [cytosol] + ADP [cytosol] + Phosphate [cytosol] + D-Ribose [extracellular space] | several | - | Soil777|Soil777.peg.1433 and Soil777|Soil777.peg.1724 and Soil777|Soil777.peg.3635 | -
export_MNXM242 | D-Ribose [cytosol] => D-Ribose [extracellular space] | several | - | - | -
MNXR104458_e | H2O [cytosol] + ATP [cytosol] + Sulfite [extracellular space] => H+ [cytosol] + Sulfite [cytosol] + ADP [cytosol] + Phosphate [cytosol] | several | - | Soil777|Soil777.peg.1580 | -
export_MNXM105630 | Sulfite [cytosol] => Sulfite [extracellular space] | several | - | - | -
MNXR104466_e | H+ [extracellular space] + Sulfate [extracellular space] => H+ [cytosol] + Sulfate [cytosol] | several | - | Soil777|Soil777.peg.2091 or Soil777|Soil777.peg.2886 | -
export_MNXM58 | Sulfate [cytosol] => Sulfate [extracellular space] | several | - | - | -
MNXR104467_e | 2 Sodium [extracellular space] + Sulfate [extracellular space] => 2 Sodium [cytosol] + Sulfate [cytosol] | several | - | Soil777|Soil777.peg.3310 | -
MNXR104655_e | H2O [cytosol] + ATP [cytosol] + Sulfate [extracellular space] => H+ [cytosol] + Sulfate [cytosol] + ADP [cytosol] + Phosphate [cytosol] | several | - | Soil777|Soil777.peg.4401 or Soil777|Soil777.peg.713 or Soil777|Soil777.peg.715 or (Soil777|Soil777.peg.713 and Soil777|Soil777.peg.715) or (Soil777|Soil777.peg.1577 and Soil777|Soil777.peg.1578 and Soil777|Soil777.peg.1579 and Soil777|Soil777.peg.1580) | -
MNXR104494_e | H2O [cytosol] + ATP [cytosol] + Spermidine [extracellular space] => H+ [cytosol] + Spermidine [cytosol] + ADP [cytosol] + Phosphate [cytosol] | several | - | Soil777|Soil777.peg.1403 or Soil777|Soil777.peg.1457 or Soil777|Soil777.peg.715 or (Soil777|Soil777.peg.1403 and Soil777|Soil777.peg.1404) or (Soil777|Soil777.peg.1406 and Soil777|Soil777.peg.1457) | -
MNXR104497_e | Spermidine [cytosol] + H+ [extracellular space] => H+ [cytosol] + Spermidine [extracellular space] | several | - | Soil777|Soil777.peg.3126 | -
MNXR138845_e | Sulfur [extracellular space] <=> Sulfur [cytosol] | several | - | none (spontaneous) | -
export_MNXM89 | Sulfur [cytosol] => Sulfur [extracellular space] | several | - | - | -
MNXR104849_e | H2O [cytosol] + ATP [cytosol] + L-Threonine [extracellular space] => H+ [cytosol] + L-Threonine [cytosol] + ADP [cytosol] + Phosphate [cytosol] | several | - | (Soil777|Soil777.peg.1151 and Soil777|Soil777.peg.2288 and Soil777|Soil777.peg.2795) or (Soil777|Soil777.peg.1721 and Soil777|Soil777.peg.2791 and Soil777|Soil777.peg.2792 and Soil777|Soil777.peg.4175) | -
MNXR104851_e | L-Threonine [cytosol] + H+ [extracellular space] => H+ [cytosol] + L-Threonine [extracellular space] | several | - | Soil777|Soil777.peg.388 | -
MNXR104850_e | H+ [extracellular space] + L-Threonine [extracellular space] <=> H+ [cytosol] + L-Threonine [cytosol] | several | - | Soil777|Soil777.peg.4346 | -
MNXR138881_e | H2O [cytosol] + ATP [cytosol] + Trehalose [extracellular space] => H+ [cytosol] + ADP [cytosol] + Phosphate [cytosol] + Trehalose [cytosol] | several | - | Soil777|Soil777.peg.2129 or (Soil777|Soil777.peg.720 and Soil777|Soil777.peg.721 and Soil777|Soil777.peg.722) | -
export_MNXM87661 | Trehalose [cytosol] => Trehalose [extracellular space] | several | - | - | -
MNXR105148_e | H+ [extracellular space] + Uracil [extracellular space] => H+ [cytosol] + Uracil [cytosol] | several | - | Soil777|Soil777.peg.192 | -
export_MNXM158 | Uracil [cytosol] => Uracil [extracellular space] | several | - | - | -
MNXR134978_c | H+ [extracellular space] + Butyrate [extracellular space] <=> H+ [cytosol] + Butyrate [cytosol] | several | - | Soil777|Soil777.peg.1920 | -
export_MNXM458 | Butyrate [cytosol] => Butyrate [extracellular space] | several | - | - | -
MNXR134811_c | H2O [cytosol] + ATP [cytosol] + BIOT [extracellular space] => H+ [cytosol] + Biotin [cytosol] + ADP [cytosol] + Phosphate [cytosol] | several | - | Soil777|Soil777.peg.349 | -
export_MNXM304 | Biotin [cytosol] => BIOT [extracellular space] | several | - | - | -